# Cardiolipin Biosynthesis CL(14:0/14:0/18:1(11Z)/20:1(11Z)) (PW008225)

Organism: Saccharomyces cerevisiae S288C
Source: YMDB

## Proteins
Probable 1-acyl-sn-glycerol-3-phosphate acyltransferase (SLC1, YDL052C, P33333); Glycerol-3-phosphate O-acyltransferase 1 (GPT1, YBL011W, P32784); Glycerol-3-phosphate O-acyltransferase 2 (GPT2, YKR067W, P36148); Lysophospholipid acyltransferase (ALE1, YOR175C, Q08548); CDP-diacylglycerol--glycerol-3-phosphate 3-phosphatidyltransferase (PGS1, YCL004W, P25578); Phosphatidate cytidylyltransferase (CDS1, YBR029C, P38221); Cardiolipin synthase (CRD1, YDL142C, Q07560); Lipase 5 (TGL5, YOR081C, Q12043); Lipase 4 (TGL4, YKR089C, P36165); Phosphatidylglycerophosphatase GEP4, mitochondrial (GEP4, YHR100C, P38812); Taz1p (N1NWI7); Cld1p (N1P9W4); Mitochondrial distribution and morphology protein 35 (MDM35, YKL053C-A, O60200); Mitochondrial distribution and morphology protein 10 (MDM10, YAL010C, P18409); Maintenance of mitochondrial morphology protein 1 (MMM1, YLL006W, P41800); Mitochondrial distribution and morphology protein 34 (MDM34, YGL219C, P53083); Phosphatidate cytidylyltransferase, mitochondrial (TAM41, YGR046W, P53230); Protein UPS1, mitochondrial (UPS1, YLR193C, Q05776); Lysophosphatidic acid:oleoyl-CoA acyltransferase 1 (LOA1, YPR139C, Q06508); Mitochondrial distribution and morphology protein 12 (MDM12, YOL009C, Q92328)

## Metabolites
Coenzyme A; Glycerol 3-phosphate; Pyrophosphate; LPA(16:0/0:0); Cytidine triphosphate; Palmityl-CoA; Dihydroxyacetone phosphate; Cytidine monophosphate; NADPH; NADP; hexadec-2-enoyl-CoA; palmitoyl-CoA; hydron; water; phosphate; PA(16:0/16:1(9Z)); CL(14:0/14:0/18:1(11Z)/20:1(11Z)); 1-MLCL(0:0/16:0/16:0/16:0); 2-MLCL(16:0/16:0/16:0/0:0); CDP-DG(14:0/14:0); CDP-DG(18:1(11Z)/20:1(11Z)); PA(14:0/14:0); PG(14:0/14:0); Glycerone phosphate; PGP(14:0/14:0)

## Reactions of these enzymes among the pathway's metabolites
1. PA(14:0/14:0) + hydron + Cytidine triphosphate => Pyrophosphate + CDP-DG(14:0/14:0); enzyme: Phosphatidate cytidylyltransferase (CDS1), Phosphatidate cytidylyltransferase, mitochondrial (TAM41)
2. CDP-DG(14:0/14:0) + Glycerol 3-phosphate => PGP(14:0/14:0) + hydron + Cytidine monophosphate; enzyme: CDP-diacylglycerol--glycerol-3-phosphate 3-phosphatidyltransferase (PGS1)
3. PGP(14:0/14:0) + water => phosphate + PG(14:0/14:0); enzyme: Phosphatidylglycerophosphatase GEP4, mitochondrial (GEP4)
4. PG(14:0/14:0) + CDP-DG(18:1(11Z)/20:1(11Z)) => Cytidine monophosphate + Hydrogen Ion + CL(14:0/14:0/18:1(11Z)/20:1(11Z)); enzyme: Cardiolipin synthase (CRD1)
5. CL(14:0/14:0/18:1(11Z)/20:1(11Z)) => 1-MLCL(0:0/16:0/16:0/16:0); enzyme: Cld1p (N1P9W4)
6. 2-MLCL(16:0/16:0/16:0/0:0) => CL(14:0/14:0/18:1(11Z)/20:1(11Z)); enzyme: Taz1p (N1NWI7)